Tryptophan metabolism - Acidithiobacillus caldus SM-1
KEGG pathway acu00380
Organism: Acidithiobacillus caldus SM-1 (Prokaryotes > Bacteria > other Pseudomonadota > Acidithiobacillus)
Projected from a reference pathway through KEGG orthologs, so not all of it need apply to this organism.
Class: Metabolism > Amino acid metabolism

Reactions:
- 2-Oxoadipate => Glutaryl-CoA. 2-Oxoadipate + CoA + NAD+ <=> Glutaryl-CoA + CO2 + NADH + H+ (R01933, EC 1.2.1.-). Catalysed by dihydrolipoyl dehydrogenase: Atc_0278, Atc_1002, Atc_2277.
